A KEGG organism pathway
Organism: Brucella sp. JSBI001 (Prokaryotes > Bacteria > Alphaproteobacteria > Brucella)
Genes are placed on KEGG's reference pathway by orthology. The organism may not use every step.
Only part of this genome's gene assignments is listed here.

## Interactions and regulation (reference wiring, genes placed by orthology)
  Key: -> activation, -| inhibition, => induced expression, =| repressed expression, --- binding, -+- dissociation, ..> indirect effect, -/- lost interaction, ... state change.
  UDPMurNAc(oyl-L-Ala-D-gamma-Glu-L-Lys-D-Ala-D-Ala) -| gcvA
  gcvA =| blaOCH
  blaOCH -| beta-Lactam antibiotics
  beta-Lactam antibiotics -| LJ361_05365 [mrcA]; LJ361_17615 [ftsI]; LJ361_01480 [acrA]/LJ361_04465 [acrA]

## Genes
  blaOCH (LJ361_03720): beta-lactamase class C [K01467; EC 3.5.2.6]
  LJ361_01480: efflux RND transporter periplasmic adaptor subunit [K03585]
  LJ361_04465: efflux RND transporter periplasmic adaptor subunit [K03585]
  LJ361_17615: penicillin-binding protein 2 [K03587; EC 3.4.16.4]
  LJ361_05365: penicillin-binding protein 1A [K05366; EC 2.4.99.28, 3.4.16.4]
  gcvA (LJ361_03715): LysR family transcriptional regulator, regulator of gene expression of beta-lactamase [K17850]

The pathway described above: beta-Lactam resistance - Brucella sp. JSBI001
KEGG pathway bruc01501
Class: Human Diseases > Drug resistance: antimicrobial
